UTI89 (PaulineGHG/aucomana): pyrimidine deoxyribonucleotides de novo biosynthesis III
Organism: an organism or community that the file does not name
8 reactions and 12 genes.

1. putative thymidylate kinase (DTMPKI-RXN)
   ATP + dTMP => ADP + dTDP  (cytosol)
   Genes: (UTI89_C1204) or (UTI89_C1225) or (UTI89_C1168) or (UTI89_C1224)

2. nucleoside diphosphate kinase (DTDPKIN-RXN)
   dTDP + ATP => dTTP + ADP  (cytosol)
   Genes: UTI89_C2840

3. HAM1-like protein (RXN-12195)
   H2O + CTP => H+ + phosphate + CDP  (cytosol)
   Genes: UTI89_C3343

4. ribonucleoside diphosphate reductase 1 (CDPREDUCT-RXN)
   CDP + a reduced thioredoxin => dCDP + an oxidized thioredoxin + H2O  (cytosol)
   Genes: (UTI89_C2515) or (UTI89_C3036) or (UTI89_C2516) or (UTI89_C3035) or (UTI89_C3155)

5. nucleoside diphosphate kinase (DCDPKIN-RXN)
   dCDP + ATP => dCTP + ADP  (cytosol)
   Genes: UTI89_C2840

6. ribonucleoside diphosphate reductase 1 (UDPREDUCT-RXN)
   UDP + a reduced thioredoxin => dUDP + an oxidized thioredoxin + H2O  (cytosol)
   Genes: (UTI89_C2515) or (UTI89_C3036) or (UTI89_C2516) or (UTI89_C3035) or (UTI89_C3155)

7. nucleoside diphosphate kinase (DUDPKIN-RXN)
   dUDP + ATP => dUTP + ADP  (cytosol)
   Genes: UTI89_C2840

8. deoxyuridine 5'-triphosphate nucleotidohydrolase (DUTP-PYROP-RXN)
   dUTP + H2O => H+ + dUMP + diphosphate  (cytosol)
   Genes: UTI89_C4184

Genes: UTI89_C2515, UTI89_C3036, UTI89_C2516, UTI89_C3035, UTI89_C3155, UTI89_C2840, UTI89_C1204, UTI89_C1225, UTI89_C1168, UTI89_C1224, UTI89_C4184, UTI89_C3343